One subsystem of Path2Models BMID000000140626, a genome-scale metabolic model of Ethanoligenens harbinense (strain DSM 18485 / JCM 12961 / CGMCC 1.5033 / YUAN-3): 2 reactions and 3 genes.
The model assigns no subsystems; reactions are grouped by the KEGG pathway of their KEGG reaction, so a group may be only a fragment of its pathway. Arrows are two-way because the pipeline did not curate directions.

reaction | equation | compartment | EC | gene rule | PMID
acetaldehyde:NAD+ oxidoreductase (CoA-acetylating) | H(+) + NADH(2-) + acetyl-CoA(4-) ⇌ CoA + acetaldehyde + NAD(+) | intracellular | 1.2.1.10 | Ethha_1385 or MetaCyc_GIWT_592_MONOMER or MetaCyc_GIWT_693_MONOMER | -
4-Oxalocrotonate carboxy-lyase | H(+) + (3E)-2-oxohex-3-enedioate ⇌ CO(2) + 2-Hydroxy-2,4-pentadienoate | intracellular | 4.1.1.77 | - | -

Genes: Ethha_1385, MetaCyc_GIWT_592_MONOMER, MetaCyc_GIWT_693_MONOMER

Subsystem: Dioxin degradation